One subsystem of Klebsiella_oxytoca_Metacyc (JunGeng/Microbiota-D3), a genome-scale metabolic model of Klebsiella oxytoca: 3 reactions and 3 genes.

1. inositol-1-phosphate monophosphatase;myo-inositol 1-phosphate monophosphatase;inositol-1(or 4)-monophosphatase;myo-inositol-1-phosphate monophosphatase;inositol-phosphate phosphatase, EC 3.1.3.25
   1D-myo-inositol 1-monophosphate + H2O → myo-inositol + phosphate  (system)
   Genes: WP_004853221.1 or WP_032694342.1

2. myo-inositol-hexakisphosphate 3-phosphohydrolase;3-phytase, EC 3.1.3.8
   phytate + H2O → D-myo-inositol (1,2,4,5,6)-pentakisphosphate + phosphate  (system)
   Genes: WP_025106248.1

3. myo-inositol-monophosphate phosphohydrolase;inositol monophosphatase, EC 3.1.3.25
   1D-myo-inositol 2-monophosphate + H2O → myo-inositol + phosphate  (system)
   Genes: WP_004853221.1 or WP_032694342.1

Subsystem: phytate degradation I